Transport, extracellular in Staphylococcus aureus M1311 (part 2 of 2)
Subsystem of AGORA2 Staphylococcus aureus M1311, a genome-scale metabolic model of Staphylococcus aureus M1311, version 2.01. It holds 188 reactions and 151 genes.

reaction | equation | compartment | EC | gene rule | PMID
Glycine Reversible Transport via Proton Symport | Glycine [extracellular space] + H+ [extracellular space] ⇌ Glycine [cytosol] + H+ [cytosol] | several | - | 1158485.3.1543_7.peg or 1158485.3.782_7.peg | -
H2O Transport via Diffusion | H2O [extracellular space] ⇌ H2O [cytosol] | several | - | - | -
h2s transport (diffusion) | Hydrogen sulfide [extracellular space] ⇌ Hydrogen sulfide [cytosol] | several | - | - | -
Heme transport via ABC system | ATP [cytosol] + H2O [cytosol] + Protoheme [extracellular space] → ADP [cytosol] + H+ [cytosol] + Protoheme [cytosol] + phosphate [cytosol] | several | 3.6.3.41 | U7O_RS09180 and U7O_RS09175 and (U7O_RS15145 or U7O_RS06070 or U7O_RS09170) | -
Mercury (Hg+2) ABC transporter | ATP [cytosol] + H2O [cytosol] + Hg2+ [cytosol] → ADP [cytosol] + H+ [cytosol] + Hg2+ [extracellular space] + phosphate [cytosol] | several | - | U7O_RS07365 | -
Hydroxymethylpyrimidine transport via ABC | 4-Amino-5-hydroxymethyl-2-methylpyrimidine [extracellular space] + ATP [cytosol] + H2O [cytosol] → 4-Amino-5-hydroxymethyl-2-methylpyrimidine [cytosol] + ADP [cytosol] + H+ [cytosol] + phosphate [cytosol] | several | - | 1158485.3.2181_29.peg or 1158485.3.2182_28.peg | -
L-isoleucine reversible transport via proton symport | H+ [extracellular space] + L-isoleucine [extracellular space] ⇌ H+ [cytosol] + L-isoleucine [cytosol] | several | - | U7O_RS13195 or U7O_RS05125 or U7O_RS05730 | -
Transport of L-Isoleucine  via Sodium Symport | L-isoleucine [extracellular space] + Sodium [extracellular space] → L-isoleucine [cytosol] + Sodium [cytosol] | several | - | 1158485.3.199_27.peg | -
Inosine Transport in via Proton Symport, Reversible | H+ [extracellular space] + Inosine [extracellular space] ⇌ H+ [cytosol] + Inosine [cytosol] | several | - | U7O_RS17205 | -
Lactose transport via PEP:Pyr PTS | Lactose [extracellular space] + Phosphoenolpyruvate [cytosol] → Lactose 6-phosphate [cytosol] + Pyruvate [cytosol] | several | 2.8.3.1 | U7O_RS09100 or U7O_RS09095 or U7O_RS09100 | -
L-leucine reversible transport via proton symport | H+ [extracellular space] + L-leucine [extracellular space] ⇌ H+ [cytosol] + L-leucine [cytosol] | several | - | U7O_RS05125 or U7O_RS13195 or U7O_RS05730 | -
Transport of L-Leucine via Sodium Symport | L-leucine [extracellular space] + Sodium [extracellular space] → L-leucine [cytosol] + Sodium [cytosol] | several | - | 1158485.3.199_27.peg | -
L-lysine transport out via proton antiport (cytoplasm to extracellular) | H+ [extracellular space] + L-lysine [cytosol] → H+ [cytosol] + L-lysine [extracellular space] | several | - | U7O_RS15800 | -
L-Lactate Reversible Transport via Proton Symport | H+ [extracellular space] + L-lactate [extracellular space] ⇌ H+ [cytosol] + L-lactate [cytosol] | several | - | U7O_RS06095 or U7O_RS08240 | -
na1[c]/malate symporter | L-malate [extracellular space] + Sodium [extracellular space] ⇌ L-malate [cytosol] + Sodium [cytosol] | several | - | U7O_RS06755 | -
L-malate reversible transport via proton symport | H+ [extracellular space] + L-malate [extracellular space] ⇌ H+ [cytosol] + L-malate [cytosol] | several | - | U7O_RS06755 | -
maltohexaose transport via ABC system | ATP [cytosol] + H2O [cytosol] + Maltohexaose [extracellular space] → ADP [cytosol] + H+ [cytosol] + Maltohexaose [cytosol] + phosphate [cytosol] | several | - | U7O_RS05625 or U7O_RS05620 or U7O_RS05635 or U7O_RS05630 | -
Maltotriose transport via ABC system | ATP [cytosol] + H2O [cytosol] + maltotriose [extracellular space] → ADP [cytosol] + H+ [cytosol] + maltotriose [cytosol] + phosphate [cytosol] | several | 3.6.3 | U7O_RS05625 and U7O_RS05630 and U7O_RS05635 and U7O_RS05620 | -
maltose transport via ABC system | ATP [cytosol] + H2O [cytosol] + Maltose [extracellular space] → ADP [cytosol] + H+ [cytosol] + Maltose [cytosol] + phosphate [cytosol] | several | 3.6.3.19 | U7O_RS05635 or U7O_RS05635 or (U7O_RS05630 and U7O_RS05625 and U7O_RS05620) | -
maltose transport via PEP:Pyr PTS | Maltose [extracellular space] + Phosphoenolpyruvate [cytosol] → Maltose 6-phosphate [cytosol] + Pyruvate [cytosol] | several | - | unknown gene and U7O_RS05470 and U7O_RS14920 and U7O_RS05470 | -
Mannose-6-phosphate transport via phosphate antiport | D-Mannose 6-phosphate [extracellular space] + 2 phosphate [cytosol] → D-Mannose 6-phosphate [cytosol] + 2 phosphate [extracellular space] | several | - | U7O_RS05595 | -
mannose transport via ABC transporter | ATP [cytosol] + H2O [cytosol] + D-Mannose [extracellular space] → ADP [cytosol] + H+ [cytosol] + D-Mannose [cytosol] + phosphate [cytosol] | several | - | - | -
D-mannose transport via PEP:Pyr PTS | D-Mannose [extracellular space] + Phosphoenolpyruvate [cytosol] → D-Mannose 6-phosphate [cytosol] + Pyruvate [cytosol] | several | - | unknown gene and U7O_RS06980 and U7O_RS14920 and U7O_RS06980 and U7O_RS06980 | -
L-methionyl-L-alanine transport via ABC system | ATP [cytosol] + H2O [cytosol] + L-methionyl-L-alanine [extracellular space] → ADP [cytosol] + H+ [cytosol] + L-methionyl-L-alanine [cytosol] + phosphate [cytosol] | several | - | U7O_RS15350 or (U7O_RS15375 or U7O_RS15340) or (U7O_RS15370 or U7O_RS15355) or U7O_RS07775 or (U7O_RS05495 or U7O_RS15360 or U7O_RS15365) | -
D-methionine transport via ABC system | ATP [cytosol] + H2O [cytosol] + D-Methionine [extracellular space] → ADP [cytosol] + H+ [cytosol] + D-Methionine [cytosol] + phosphate [cytosol] | several | - | unknown gene and (U7O_RS15735 or U7O_RS04505) and (U7O_RS15740 or U7O_RS04510) | -
L-methionine S-oxide transport via ABC system | ATP [cytosol] + H2O [cytosol] + L-Methionine Sulfoxide [extracellular space] → ADP [cytosol] + H+ [cytosol] + L-Methionine Sulfoxide [cytosol] + phosphate [cytosol] | several | - | (U7O_RS04505 or U7O_RS15735) and unknown gene and (U7O_RS15740 or U7O_RS04510) | -
L-methionine R-oxide transport via ABC system | ATP [cytosol] + H2O [cytosol] + L-methionine-R-sulfoxide [extracellular space] → ADP [cytosol] + H+ [cytosol] + L-methionine-R-sulfoxide [cytosol] + phosphate [cytosol] | several | - | unknown gene and (U7O_RS04505 or U7O_RS15735) and (U7O_RS15740 or U7O_RS04510) | -
L-methionine transport via ABC system | ATP [cytosol] + H2O [cytosol] + L-methionine [extracellular space] → ADP [cytosol] + H+ [cytosol] + L-methionine [cytosol] + phosphate [cytosol] | several | - | 1158485.3.2341_25.peg or 1158485.3.2342_24.peg or 1158485.3.2343_23.peg or 1158485.3.63_25.peg or 1158485.3.65_23.peg | -
L-methionine reversible transport via proton symport | H+ [extracellular space] + L-methionine [extracellular space] ⇌ H+ [cytosol] + L-methionine [cytosol] | several | - | 1158485.3.895.peg | -
Menaquinone Secretion/ Uptake (Menaquinone 8) | Menaquinone 8 [cytosol] ⇌ Menaquinone 8 [extracellular space] | several | - | - | -
mannitol transport via PEP:Pyr PTS | D-Mannitol [extracellular space] + Phosphoenolpyruvate [cytosol] → D-Mannitol 1-phosphate [cytosol] + Pyruvate [cytosol] | several | - | U7O_RS14920 and U7O_RS09295 and U7O_RS09305 and unknown gene and U7O_RS09305 | -
manganese transport via ABC system | ATP [cytosol] + H2O [cytosol] + Mn2+ [extracellular space] → ADP [cytosol] + H+ [cytosol] + Mn2+ [cytosol] + phosphate [cytosol] | several | 3.6.3.35 | U7O_RS16660 and unknown gene and U7O_RS16655 and U7O_RS16650 | -
manganese transport in via proton symport | H+ [extracellular space] + Mn2+ [extracellular space] → H+ [cytosol] + Mn2+ [cytosol] | several | - | U7O_RS14815 | -
Menaquinone 7 secretion | Menaquinone 7 [cytosol] → Menaquinone 7 [extracellular space] | several | - | - | -
Nicotinic acid transport by proton symport reversible | H+ [cytosol] + Nicotinate [cytosol] ⇌ H+ [extracellular space] + Nicotinate [extracellular space] | several | - | - | -
sodium transport out via proton antiport | H+ [extracellular space] + Sodium [cytosol] → H+ [cytosol] + Sodium [extracellular space] | several | - | (U7O_RS07900 or U7O_RS16665 or U7O_RS15275) or ((U7O_RS15275 or U7O_RS07900 or U7O_RS16665) and U7O_RS08580) | -
Nicotinamide transport by proton symport reversible | H+ [cytosol] + Nicotinamide [cytosol] ⇌ H+ [extracellular space] + Nicotinamide [extracellular space] | several | - | - | -
Transport of Ammonium ion | Ammonium [extracellular space] ⇌ Ammonium [cytosol] | several | 3.2.1.18 | - | -
nickel transport via ABC system | ATP [cytosol] + H2O [cytosol] + nickel [extracellular space] → ADP [cytosol] + H+ [cytosol] + nickel [cytosol] + phosphate [cytosol] | several | 3.6.3.24 | U7O_RS06740 | -
nitrate transport via ABC system | ATP [cytosol] + H2O [cytosol] + Nitrate [extracellular space] → ADP [cytosol] + H+ [cytosol] + Nitrate [cytosol] + phosphate [cytosol] | several | - | 1158485.3.333_38.peg or 1158485.3.334_41.peg | -
nitrate transport in via proton symport | H+ [extracellular space] + Nitrate [extracellular space] → H+ [cytosol] + Nitrate [cytosol] | several | - | U7O_RS08140 | -
nitrate transport in via nitrite antiport | Nitrite [cytosol] + Nitrate [extracellular space] → Nitrite [extracellular space] + Nitrate [cytosol] | several | - | 1158485.3.831_15.peg | -
O2 transport in via diffusion | O2 [extracellular space] → O2 [cytosol] | several | - | - | -
Lead (Pb+2) ABC transporter | ATP [cytosol] + H2O [cytosol] + Lead [cytosol] → ADP [cytosol] + H+ [cytosol] + Lead [extracellular space] + phosphate [cytosol] | several | - | U7O_RS07365 | -
pimelate transport via diffusion, reversible | Pimelate [extracellular space] ⇌ Pimelate [cytosol] | several | - | - | -
phosphate transport via ABC system | ATP [cytosol] + H2O [cytosol] + phosphate [extracellular space] → ADP [cytosol] + H+ [cytosol] + 2 phosphate [cytosol] | several | 3.6.3.27 | U7O_RS13290 and U7O_RS13285 and U7O_RS13300 and U7O_RS13295 | -
PIt6b irreversible | H+ [extracellular space] + phosphate [extracellular space] → H+ [cytosol] + phosphate [cytosol] | several | - | U7O_RS16495 | -
PIt7ir | 3 Sodium [extracellular space] + phosphate [extracellular space] → 3 Sodium [cytosol] + phosphate [cytosol] | several | - | U7O_RS06120 | -
Pantothenate sodium symporter | Sodium [extracellular space] + (R)-Pantothenate [extracellular space] → Sodium [cytosol] + (R)-Pantothenate [cytosol] | several | - | 1158485.3.1288_1.peg | -
Diphosphate export via proton symport | H+ [cytosol] + Diphosphate [cytosol] → H+ [extracellular space] + Diphosphate [extracellular space] | several | - | U7O_RS16495 | -
Transport of Proline via Pat4 | L-proline [extracellular space] ⇌ L-proline [cytosol] | several | - | U7O_RS16940 | -
L proline transport in via proton symport | H+ [extracellular space] + L-proline [extracellular space] → H+ [cytosol] + L-proline [cytosol] | several | - | U7O_RS16940 | -
Na+/Proline-L Symporter | Sodium [extracellular space] + L-proline [extracellular space] → Sodium [cytosol] + L-proline [cytosol] | several | - | U7O_RS10400 | -
Putrescine-ABC transport | ATP [cytosol] + H2O [cytosol] + Putrescine [extracellular space] → ADP [cytosol] + H+ [cytosol] + phosphate [cytosol] + Putrescine [cytosol] | several | 3.6.3.31 | U7O_RS14830 and unknown genes and U7O_RS14845 and U7O_RS14840 and U7O_RS14835 and unknown gene | -
riboflavin transport in via proton symport reversible | H+ [extracellular space] + Riboflavin [extracellular space] ⇌ H+ [cytosol] + Riboflavin [cytosol] | several | - | U7O_RS12830 | -
Riboflavin Transport (ATP Dependent) | ATP [cytosol] + H2O [cytosol] + Riboflavin [extracellular space] → ADP [cytosol] + H+ [cytosol] + phosphate [cytosol] + Riboflavin [cytosol] | several | - | 1158485.3.1743.peg | -
salicin transport via PEP:Pyr PTS | Phosphoenolpyruvate [cytosol] + Salicin [extracellular space] → Pyruvate [cytosol] + Salicin 6-phosphate [cytosol] | several | - | unknown genes and U7O_RS14920 and unknown gene | -
D sorbitol transport via PEPPyr PTS | Phosphoenolpyruvate [cytosol] + D-glucitol [extracellular space] → Pyruvate [cytosol] + D-Sorbitol 6-phosphate [cytosol] | several | - | unknown gene and U7O_RS14920 and unknown genes | -
L-serine reversible transport via proton symport | H+ [extracellular space] + L-serine [extracellular space] ⇌ H+ [cytosol] + L-serine [cytosol] | several | - | U7O_RS11875 or U7O_RS07905 | -
Siroheme transport via ABC system | ATP [cytosol] + H2O [cytosol] + Siroheme [extracellular space] → ADP [cytosol] + H+ [cytosol] + phosphate [cytosol] + Siroheme [cytosol] | several | - | - | -
sulfate transport in via proton symport | H+ [extracellular space] + sulfate [extracellular space] ⇌ H+ [cytosol] + sulfate [cytosol] | several | - | - | -
spermidine transport via ABC system | ATP [cytosol] + H2O [cytosol] + Spermidine [extracellular space] → ADP [cytosol] + H+ [cytosol] + phosphate [cytosol] + Spermidine [cytosol] | several | 3.6.3.31 | unknown genes and U7O_RS14830 and unknown gene and U7O_RS14835 and U7O_RS14840 and U7O_RS14845 | -
succinate transport via proton symport | H+ [extracellular space] + Succinate [extracellular space] ⇌ H+ [cytosol] + Succinate [cytosol] | several | - | - | -
sucrose transport via PEP:Pyr PTS | Phosphoenolpyruvate [cytosol] + Sucrose [extracellular space] → Pyruvate [cytosol] + Sucrose 6-phosphate [cytosol] | several | 2.7.1.69 | unknown gene and U7O_RS08185 and U7O_RS08185 and U7O_RS14920 | -
Thymidine Transport in via Proton Symport Reversible | H+ [extracellular space] + Thymidine [extracellular space] ⇌ H+ [cytosol] + Thymidine [cytosol] | several | - | U7O_RS17205 | -
thiamine transport via ABC system | ATP [cytosol] + H2O [cytosol] + Thiamin [extracellular space] → ADP [cytosol] + H+ [cytosol] + phosphate [cytosol] + Thiamin [cytosol] | several | - | - | -
Thiamine Transprot (Passive - Red Blood Cell) | Thiamin [extracellular space] ⇌ Thiamin [cytosol] | several | - | - | -
Trimethylamine N-oxide transport via proton symport, reversible | H+ [extracellular space] + Trimethylamine N-oxide [extracellular space] ⇌ H+ [cytosol] + Trimethylamine N-oxide [cytosol] | several | - | - | -
Trimethylamine transport via proton symport, reversible | H+ [extracellular space] + trimethylamine [extracellular space] ⇌ H+ [cytosol] + trimethylamine [cytosol] | several | - | - | -
trehalose transport via PEP:Pyr PTS | Phosphoenolpyruvate [cytosol] + Trehalose [extracellular space] → Pyruvate [cytosol] + alpha,alpha-Trehalose 6-phosphate [cytosol] | several | 2.7.1.69 | U7O_RS14920 and U7O_RS04450 and U7O_RS04450 and unknown gene | -
uracil transport in via proton symport | H+ [extracellular space] + uracil [extracellular space] → H+ [cytosol] + uracil [cytosol] | several | - | U7O_RS14290 | -
Urea Transport via Facilitate Diffusion | Urea [extracellular space] ⇌ Urea [cytosol] | several | - | U7O_RS08645 | -
Uridine Transport in via Proton Symport Reversible | H+ [extracellular space] + Uridine [extracellular space] ⇌ H+ [cytosol] + Uridine [cytosol] | several | - | U7O_RS17205 | -
L-valine reversible transport via proton symport | H+ [extracellular space] + L-valine [extracellular space] ⇌ H+ [cytosol] + L-valine [cytosol] | several | - | U7O_RS05730 or U7O_RS05125 or U7O_RS13195 | -
L-Valine Transport in via Sodium Symport | Sodium [extracellular space] + L-valine [extracellular space] → Sodium [cytosol] + L-valine [cytosol] | several | - | 1158485.3.199_27.peg | -
xanthine transport in via proton symport | H+ [extracellular space] + Xanthine [extracellular space] → H+ [cytosol] + Xanthine [cytosol] | several | - | 1158485.3.116.peg | -
zinc transport via ABC system | ATP [cytosol] + H2O [cytosol] + Zinc [extracellular space] → ADP [cytosol] + H+ [cytosol] + phosphate [cytosol] + Zinc [cytosol] | several | 3.6.3.5 | U7O_RS12510 and unknown gene and U7O_RS12505 | -
Major Facilitator (Mfs) Tcdb:2.A.18.6.3 | L-glutamate [extracellular space] + Sodium [extracellular space] → L-glutamate [cytosol] + Sodium [cytosol] | several | - | U7O_RS08365 | -
Free Diffusion | formaldehyde [extracellular space] ⇌ formaldehyde [cytosol] | several | - | - | -
Y+Lat2 Utilized Transport | L-arginine [extracellular space] + Ornithine [cytosol] ⇌ L-arginine [cytosol] + Ornithine [extracellular space] | several | - | 1158485.3.2075.peg or 1158485.3.450.peg or 1158485.3.592.peg | -
Major Facilitator(MFS) TCDB:2.A.1.14.6 | Chloride [extracellular space] ⇌ Chloride [cytosol] | several | - | - | -
7-Aminoclonazepam transport, reversible, hypothetical reaction | 7-Aminoclonazepam [extracellular space] ⇌ 7-Aminoclonazepam [cytosol] | several | - | - | -
7-Amino Nitrozepam transport, reversible, hypothetical reaction | 7-Amino Nitrozepam [extracellular space] ⇌ 7-Amino Nitrozepam [cytosol] | several | - | - | -
Chloramphenicol transport, reversible, hypothetical reaction | Chloramphenicol [extracellular space] ⇌ Chloramphenicol [cytosol] | several | - | - | -
Clonazepam transport, reversible, hypothetical reaction | Clonazepam [extracellular space] ⇌ Clonazepam [cytosol] | several | - | - | -
Nitrosochloramphenicol transport, reversible, hypothetical reaction | Nitrosochloramphenicol [extracellular space] ⇌ Nitrosochloramphenicol [cytosol] | several | - | - | -
Nitrazepam transport, reversible, hypothetical reaction | Nitrazepam, Benzalin, Neozepam [extracellular space] ⇌ Nitrazepam, Benzalin, Neozepam [cytosol] | several | - | - | -
Adenosylcobalamin transport via ABC system | Adenosylcobalamin [extracellular space] + ATP [cytosol] + H2O [cytosol] → Adenosylcobalamin [cytosol] + ADP [cytosol] + H+ [cytosol] + phosphate [cytosol] | several | - | 1158485.3.2544_56.peg or 1158485.3.2545_55.peg | -
Release of B12 by SIMPle Diffusion | Adenosylcobalamin [cytosol] → Adenosylcobalamin [extracellular space] | several | - | - | -
Cob(1)alamin transport via ABC system | ATP [cytosol] + Cob(I)alamin [extracellular space] + H2O [cytosol] → ADP [cytosol] + Cob(I)alamin [cytosol] + H+ [cytosol] + phosphate [cytosol] | several | 3.6.3.33 | - | -
Cobalamin secretion | Cob(I)alamin [cytosol] → Cob(I)alamin [extracellular space] | several | - | - | -
Copper transport via ABC system | ATP [cytosol] + Cu2+ [extracellular space] + H2O [cytosol] → ADP [cytosol] + Cu2+ [cytosol] + H+ [cytosol] + phosphate [cytosol] | several | 3.6.3.4 | U7O_RS07365 | -
Copper export via ATPase | ATP [cytosol] + Cu2+ [cytosol] + H2O [cytosol] → ADP [cytosol] + Cu2+ [extracellular space] + H+ [cytosol] + phosphate [cytosol] | several | 3.6.3, 3.6.3.4 | U7O_RS07365 | -
H+/K+ Gastric/Non-Gastric P-ATPase And ABC ATPase | ATP [cytosol] + H2O [cytosol] + potassium [extracellular space] → ADP [cytosol] + H+ [extracellular space] + potassium [cytosol] + phosphate [cytosol] | several | 3.6.3.10, 3.6.3.12 | (U7O_RS06325 or U7O_RS09670) or (U7O_RS09665 or U7O_RS06330) or (U7O_RS06320 or U7O_RS09675) | -
potassium transport via uniport reversible (facilitated diffusion) | potassium [extracellular space] ⇌ potassium [cytosol] | several | - | - | -
potassium proton antiporter irreversible | H+ [extracellular space] + potassium [cytosol] → H+ [cytosol] + potassium [extracellular space] | several | - | U7O_RS14900 | -
ammonium transport out via K+ antiport | potassium [cytosol] + Ammonium [extracellular space] → potassium [extracellular space] + Ammonium [cytosol] | several | - | U7O_RS09855 | -
magnesium transport via ABC system | ATP [cytosol] + H2O [cytosol] + magnesium [extracellular space] → ADP [cytosol] + H+ [cytosol] + magnesium [cytosol] + phosphate [cytosol] | several | 3.6.3.2 | - | -
magnesium transport in/out via permease (no H+) | magnesium [cytosol] ⇌ magnesium [extracellular space] | several | - | U7O_RS08355 or U7O_RS08190 | -
D-ribose transport out via ABC system | ATP [cytosol] + H2O [cytosol] + D-ribose [cytosol] → ADP [cytosol] + H+ [cytosol] + phosphate [cytosol] + D-ribose [extracellular space] | several | - | unknown genes and U7O_RS05335 | -
D-ribose transport via ABC system | ATP [cytosol] + H2O [cytosol] + D-ribose [extracellular space] → ADP [cytosol] + H+ [cytosol] + phosphate [cytosol] + D-ribose [cytosol] | several | 3.6.3.17 | unknown genes and U7O_RS05335 and unknown gene) or U7O_RS05330 | -